BPE_RA1 (Devlin-Moyer/macaw): Selenocompound metabolism
Organism: an organism or community that the file does not name
5 reactions and 7 genes.

1. ATP:selenate adenylyltransferase, EC 2.7.7.4
   ATP + Selenate => Diphosphate + Adenylylselenate  (system)
   Genes: BP0970A

2. Selenocystathionine L-homocysteine-lyase (deaminating), EC 4.4.1.8
   H2O + L-Selenocystathionine => Ammonia + Pyruvate + Selenohomocysteine  (system)
   Genes: BP0815 or BP0112

3. 5-methyltetrahydropteroyltri-L-glutamate:L-selenohomocysteine Se-methyltransferase, EC 2.1.1.13, 2.1.1.14
   5-Methyltetrahydropteroyltri-L-glutamate + Selenohomocysteine => Tetrahydropteroyltri-L-glutamate + L-Selenomethionine  (system)
   Genes: BP3594 or BP2543

4. Selenomethionine methanethiol-lyase (deaminating), EC 4.4.1.1, 4.4.1.11
   H2O + L-Selenomethionine => Ammonia + 2-Oxobutanoate + Methaneselenol  (system)
   Genes: BP3528

5. Selenomethionine:tRNAMet ligase (AMP-forming), EC 6.1.1.10
   ATP + tRNA(Met) + L-Selenomethionine => Diphosphate + AMP + Selenomethionyl-tRNA(Met)  (system)
   Genes: BP0180